One subsystem of IGROV1_Zielinski_2017_core (PhysiCelldFBA/dfba_sbml_models), a genome-scale metabolic model of Homo sapiens: 4 reactions and 11 genes.
The model file names no subsystems; reactions are grouped by the subsystem or pathway that their identifiers have in BiGG, VMH, KEGG or MetaCyc, so a group may be only a fragment of its pathway.

- R total Coenzyme A + Glycerol 3-phosphate → lysophosphatidic acid (homo sapiens) + Coenzyme A in the cytosol. glycerol-3-phosphate acyltransferase, encoded by GPAM.
- R total 2 coenzyme A + lysophosphatidic acid (homo sapiens) → Coenzyme A + phosphatidic acid (homo sapiens) in the cytosol. 1-acylglycerol-3-phosphate O-acyltransferase 1, encoded by AGPAT4 or AGPAT5 or AGPAT3 or GPAT4 or AGPAT1 or AGPAT2 or AGPAT3.
- H2O + phosphatidic acid (homo sapiens) → diacylglycerol (homo sapiens) + Phosphate in the cytosol. phosphatidic acid phosphatase, encoded by PLPP1 or PLPP1 or PLPP3 or PLPP2.
- diacylglycerol (homo sapiens) + H2O → R total + H+ + monoacylglycerol 2 (homo sapiens) in the cytosol. lipase, encoded by LPL.

Genes: AGPAT4, AGPAT5, AGPAT3, GPAT4, AGPAT1, AGPAT2, GPAM, LPL, PLPP1, PLPP3, PLPP2

Subsystem: Triacylglycerol Synthesis